KBase model GCF_000015585.1: Oxidative Phosphorylation
Organism: Halorhodospira halophila SL1
9 reactions and 19 genes.
The model file names no subsystems; reactions are grouped by the subsystem or pathway that their identifiers have in BiGG, VMH, KEGG or MetaCyc, so a group may be only a fragment of its pathway.

1. hydrogenase (ubiquinone-8: 2 protons), EC 1.18.99.1
   2 H+ [cytosol] + H2 [cytosol] + Ubiquinone-8 [cytosol] → 2 H+ [extracellular space] + Ubiquinol-8 [cytosol]
   Genes: HHAL_RS06705 and HHAL_RS12230 and HHAL_RS04115

2. succinate dehyrdogenase
   FADH2 + Ubiquinone-8 → FAD + H+ + Ubiquinol-8  (cytosol)
   Genes: (HHAL_RS07330 and HHAL_RS00240 and HHAL_RS00235 and HHAL_RS07335) or HHAL_RS00250 or HHAL_RS00245

3. Trimethylamine N-oxide reductase (menaquinol 8)
   H+ + (CH3)3NO + Menaquinol 8 ⇌ H2O + (CH3)3N + Menaquinone 8  (cytosol)
   Genes: HHAL_RS09785 and HHAL_RS09775 and HHAL_RS09780

4. Trimethylamine N-oxide reductase (demethylmenaquinol 8)
   H+ + (CH3)3NO + 2-Demethylmenaquinol 8 ⇌ H2O + (CH3)3N + 2-Demethylmenaquinone 8  (cytosol)
   Genes: HHAL_RS09785 and HHAL_RS09775 and HHAL_RS09780

5. Dimethyl sulfoxide reductase (Demethylmenaquinol 8)
   DMSO + 2-Demethylmenaquinol 8 ⇌ H2O + Methyl sulfide + 2-Demethylmenaquinone 8  (cytosol)
   Genes: HHAL_RS09785 and HHAL_RS09775 and HHAL_RS09780

6. Dimethyl sulfoxide reductase (Menaquinol 8)
   DMSO + Menaquinol 8 ⇌ H2O + Methyl sulfide + Menaquinone 8  (cytosol)
   Genes: HHAL_RS09785 and HHAL_RS09775 and HHAL_RS09780

7. NAD(P) transhydrogenase, EC 1.6.1.1
   NADH [cytosol] + NADP [cytosol] + 2 H+ [extracellular space] ⇌ NAD [cytosol] + NADPH [cytosol] + 2 H+ [cytosol]
   Genes: HHAL_RS11495 and HHAL_RS11500 and HHAL_RS11490

8. formate dehydrogenase (quinone-8: 2 protons), EC 1.2.2.1
   Formate [cytosol] + 3 H+ [cytosol] + Ubiquinone-8 [cytosol] → CO2 [cytosol] + 2 H+ [extracellular space] + Ubiquinol-8 [cytosol]
   Genes: HHAL_RS05925

9. cytochrome oxidase bd (menaquinol-8: 2 protons)
   0.5 O2 [cytosol] + 2 H+ [cytosol] + Menaquinol 8 [cytosol] → H2O [cytosol] + 2 H+ [extracellular space] + Menaquinone 8 [cytosol]
   Genes: HHAL_RS10650 or HHAL_RS12230 or HHAL_RS00950 or HHAL_RS12225 or HHAL_RS00250

Genes: HHAL_RS06705, HHAL_RS12230, HHAL_RS04115, HHAL_RS07330, HHAL_RS00240, HHAL_RS00235, HHAL_RS07335, HHAL_RS00250, HHAL_RS00245, HHAL_RS09785, HHAL_RS09775, HHAL_RS09780, HHAL_RS11495, HHAL_RS11500, HHAL_RS11490, HHAL_RS05925, HHAL_RS10650, HHAL_RS00950, HHAL_RS12225